A KEGG organism pathway
Organism: Streptococcus pyogenes MGAS10270 (serotype M2) (Prokaryotes > Bacteria > Bacilli > Streptococcus) (part 4 of 4)
Genes are placed on KEGG's reference pathway by orthology. The organism may not use every step.

[Further reactions]
* D-Galactosamine 6-phosphate <=> D-Tagatose 6-phosphate. D-Galactosamine 6-phosphate + H2O <=> D-Tagatose 6-phosphate + Ammonia (R08365, EC 3.5.99.-). Catalysed by D-galactosamine 6-phosphate deaminase/isomerase: agaS (MGAS10270_Spy0602).
* D-Tagatose 6-phosphate <=> D-Tagatose 1,6-bisphosphate. D-Tagatose 6-phosphate + ATP <=> D-Tagatose 1,6-bisphosphate + ADP (R03236, EC 2.7.1.11, 2.7.1.144). Catalysed by 6-phosphofructokinase 1: pfk; tagatose 6-phosphate kinase: lacC2 (MGAS10270_Spy1705).
* D-Tagatose 1,6-bisphosphate <=> D-Glyceraldehyde 3-phosphate. D-Tagatose 1,6-bisphosphate <=> Glycerone phosphate + D-Glyceraldehyde 3-phosphate (R01069, EC 4.1.2.40). Catalysed by tagatose 1,6-diphosphate aldolase: lacD1 (MGAS10270_Spy1516), lacD2 (MGAS10270_Spy1704).
* D-Tagatose 6-phosphate <=> D-Tagatose 1,6-bisphosphate. CTP + D-Tagatose 6-phosphate <=> CDP + D-Tagatose 1,6-bisphosphate (R03237, EC 2.7.1.11). Catalysed by 6-phosphofructokinase 1: pfk.
* D-Tagatose 6-phosphate <=> D-Tagatose 1,6-bisphosphate. UTP + D-Tagatose 6-phosphate <=> UDP + D-Tagatose 1,6-bisphosphate (R03238, EC 2.7.1.11). Catalysed by 6-phosphofructokinase 1: pfk.
* D-Tagatose 6-phosphate <=> D-Tagatose 1,6-bisphosphate. ITP + D-Tagatose 6-phosphate <=> IDP + D-Tagatose 1,6-bisphosphate (R03239, EC 2.7.1.11). Catalysed by 6-phosphofructokinase 1: pfk.
* myo-Inositol 4-phosphate <=> myo-Inositol. myo-Inositol 4-phosphate + H2O <=> myo-Inositol + Orthophosphate (R01186, EC 3.1.3.25). Catalysed by myo-inositol-1(or 4)-monophosphatase: MGAS10270_Spy1072.
* Glycerone <=> Glycerol. Glycerol + NAD+ <=> Glycerone + NADH + H+ (R01034, EC 1.1.1.6). Catalysed by glycerol dehydrogenase: gldA (MGAS10270_Spy1810).
* 3,4-Dihydroxymandelaldehyde <=> 3,4-Dihydroxyphenylethyleneglycol. 3,4-Dihydroxyphenylethyleneglycol + NAD+ <=> 3,4-Dihydroxymandelaldehyde + NADH + H+ (R04880, EC 1.1.1.1). Catalysed by acetaldehyde dehydrogenase / alcohol dehydrogenase: MGAS10270_Spy0042; alcohol dehydrogenase, propanol-preferring: adhA.
* 3'-Phosphoadenylyl sulfate <=> Adenylyl sulfate. 3'-Phosphoadenylyl sulfate + H2O <=> Adenylyl sulfate + Orthophosphate (R00508, EC 3.1.3.7). Catalysed by bifunctional oligoribonuclease and PAP phosphatase NrnA: MGAS10270_Spy0604.
* Lactose <=> alpha-D-Glucose + D-Galactose. Lactose + H2O <=> alpha-D-Glucose + D-Galactose (R01678, EC 3.2.1.23). Catalysed by beta-galactosidase: lacZ (MGAS10270_Spy1419).
* Lactose <=> Lactose 6'-phosphate. Protein N(pi)-phospho-L-histidine + Lactose <=> Protein histidine + Lactose 6'-phosphate (R04393, EC 2.7.1.207). Catalysed by lactose PTS system EIIA component: lacF (MGAS10270_Spy1703); lactose PTS system EIICB component: lacE (MGAS10270_Spy1702).
* Lactose 6'-phosphate <=> D-Galactose 6-phosphate. Lactose 6'-phosphate + H2O <=> beta-D-Glucose + D-Galactose 6-phosphate (R03256, EC 3.2.1.85). Catalysed by 6-phospho-beta-galactosidase: lacG (MGAS10270_Spy1701).
* D-Galactose 6-phosphate <=> D-Tagatose 6-phosphate (R03240, EC 5.3.1.26). Catalysed by galactose-6-phosphate isomerase: lacB1 (MGAS10270_Spy1518), lacA1 (MGAS10270_Spy1519), lacB2 (MGAS10270_Spy1706), lacA2 (MGAS10270_Spy1707).
* Raffinose <=> Melibiose. Raffinose + H2O <=> Melibiose + D-Fructose (R02410, EC 3.2.1.26). Catalysed by beta-fructofuranosidase: scrB.
* Stachyose <=> D-Gal alpha 1->6D-Gal alpha 1->6D-Glucose. Stachyose + H2O <=> D-Gal alpha 1->6D-Gal alpha 1->6D-Glucose + D-Fructose (R03635, EC 3.2.1.26). Catalysed by beta-fructofuranosidase: scrB.
* sn-Glycerol 3-phosphate <=> Glycerone phosphate. sn-Glycerol 3-phosphate + NAD+ <=> Glycerone phosphate + NADH + H+ (R00842, EC 1.1.1.94). Catalysed by glycerol-3-phosphate dehydrogenase (NAD(P)+): gpsA (MGAS10270_Spy0193).
* sn-Glycerol 3-phosphate <=> Glycerone phosphate. sn-Glycerol 3-phosphate + NADP+ <=> Glycerone phosphate + NADPH + H+ (R00844, EC 1.1.1.94). Catalysed by glycerol-3-phosphate dehydrogenase (NAD(P)+): gpsA.
* sn-Glycerol 3-phosphate <=> Glycerone phosphate. sn-Glycerol 3-phosphate + Oxygen <=> Glycerone phosphate + Hydrogen peroxide (R00846, EC 1.1.3.21). Catalysed by alpha-glycerophosphate oxidase: glpO (MGAS10270_Spy1498).
* sn-Glycerol 3-phosphate <=> Glycerol. ATP + Glycerol <=> ADP + sn-Glycerol 3-phosphate (R00847, EC 2.7.1.30). Catalysed by glycerol kinase: glpK (MGAS10270_Spy1499).
* sn-Glycerol 3-phosphate <=> 1-Acyl-sn-glycerol 3-phosphate. Acyl phosphate + sn-Glycerol 3-phosphate <=> 1-Acyl-sn-glycerol 3-phosphate + Orthophosphate (R12241, EC 2.3.1.275). Catalysed by acyl phosphate:glycerol-3-phosphate acyltransferase: MGAS10270_Spy0768.
* 1,2-Diacyl-sn-glycerol <=> Phosphatidate. ATP + 1,2-Diacyl-sn-glycerol <=> ADP + Phosphatidate (R02240, EC 2.7.1.107). Catalysed by diacylglycerol kinase (ATP): MGAS10270_Spy0629.
* Diglucosyldiacylglycerol <=> Glycerophosphoglycoglycerolipid. Phosphatidylglycerol + Diglucosyldiacylglycerol <=> 1,2-Diacyl-sn-glycerol + Glycerophosphoglycoglycerolipid (R05081, EC 2.7.8.20). Catalysed by lipoteichoic acid synthase: MGAS10270_Spy0677.
* 1,2-Diacyl-sn-glycerol <=> 1,2-Diacyl-3-alpha-D-glucosyl-sn-glycerol. UDP-glucose + 1,2-Diacyl-sn-glycerol <=> UDP + 1,2-Diacyl-3-alpha-D-glucosyl-sn-glycerol (R10850, EC 2.4.1.337). Catalysed by 1,2-diacylglycerol 3-alpha-glucosyltransferase: MGAS10270_Spy0427.
* 1,2-Diacyl-3-alpha-D-glucosyl-sn-glycerol <=> alpha-Kojibiosyldiacylglycerol. UDP-glucose + 1,2-Diacyl-3-alpha-D-glucosyl-sn-glycerol <=> UDP + alpha-Kojibiosyldiacylglycerol (R05164, EC 2.4.1.208). Catalysed by 1,2-diacylglycerol-3-alpha-glucose alpha-1,2-glucosyltransferase: MGAS10270_Spy0426.
* alpha-Kojibiosyldiacylglycerol <=> Glycerophosphoglycoglycerolipid. Phosphatidylglycerol + alpha-Kojibiosyldiacylglycerol <=> 1,2-Diacyl-sn-glycerol + Glycerophosphoglycoglycerolipid (R10849, EC 2.7.8.20). Catalysed by lipoteichoic acid synthase: MGAS10270_Spy0677.
* N-Acetyl-D-glucosamine 6-phosphate <=> D-Glucosamine 6-phosphate. N-Acetyl-D-glucosamine 6-phosphate + H2O <=> D-Glucosamine 6-phosphate + Acetate (R02059, EC 3.5.1.25). Catalysed by N-acetylglucosamine-6-phosphate deacetylase: nagA (MGAS10270_Spy1507).
* N-Acetyl-D-glucosamine 6-phosphate <=> N-Acetyl-D-mannosamine 6-phosphate (R02087, EC 5.1.3.9). Catalysed by N-acylglucosamine-6-phosphate 2-epimerase: MGAS10270_Spy0211.
* CDP-diacylglycerol <=> Phosphatidylglycerophosphate. CDP-diacylglycerol + sn-Glycerol 3-phosphate <=> CMP + Phosphatidylglycerophosphate (R01801, EC 2.7.8.5). Catalysed by CDP-diacylglycerol---glycerol-3-phosphate 3-phosphatidyltransferase: MGAS10270_Spy1966.
* Phosphatidylglycerophosphate <=> Phosphatidylglycerol. Phosphatidylglycerophosphate + H2O <=> Phosphatidylglycerol + Orthophosphate (R02029, EC 3.1.3.27). Catalysed by phosphatidylglycerophosphatase B: MGAS10270_Spy1627.
* Cardiolipin <=> Phosphatidylglycerol. 2 Phosphatidylglycerol <=> Cardiolipin + Glycerol (R07390, EC 2.7.8.-). Catalysed by cardiolipin synthase A/B: MGAS10270_Spy1040.
* D-Glucose 6-phosphate <=> D-Glucose. ATP + D-Glucose <=> ADP + D-Glucose 6-phosphate (R00299, EC 2.7.1.2). Catalysed by glucokinase: glcK.
* D-Glucose 6-phosphate <=> D-Fructose 6-phosphate (R00771, EC 5.3.1.9). Catalysed by glucose-6-phosphate isomerase: pgi.
* Lactosylceramide <=> Glucosylceramide. Lactosylceramide + H2O <=> Glucosylceramide + D-Galactose (R03355, EC 3.2.1.23). Catalysed by beta-galactosidase: lacZ.
* Cys-Gly <=> Glycine + L-Cysteine. Cys-Gly + H2O <=> L-Cysteine + Glycine (R00899, EC 3.4.11.2). Catalysed by aminopeptidase N: pepN (MGAS10270_Spy1063).
* Glutathione <=> R-S-Glutathione. RX + Glutathione <=> Halide + R-S-Glutathione (R03522, EC 2.5.1.18). Catalysed by glutathione S-transferase: MGAS10270_Spy0778.
* R-S-Cysteinylglycine <=> S-Substituted L-cysteine. R-S-Cysteinylglycine + H2O <=> S-Substituted L-cysteine + Glycine (R04951, EC 3.4.11.2). Catalysed by aminopeptidase N: pepN.
* Glutathione disulfide <=> Glutathione. 2 Glutathione + NADP+ <=> Glutathione disulfide + NADPH + H+ (R00115, EC 1.8.1.7). Catalysed by glutathione reductase (NADPH): gor (MGAS10270_Spy0683).
* Glutathione disulfide <=> Glutathione. Hydrogen peroxide + 2 Glutathione <=> Glutathione disulfide + 2 H2O (R00274, EC 1.11.1.9). Catalysed by glutathione peroxidase: MGAS10270_Spy0497.
* 4-Hydroxy-2-oxoglutarate <=> Glyoxylate. 4-Hydroxy-2-oxoglutarate <=> Pyruvate + Glyoxylate (R00470, EC 4.1.3.42). Catalysed by 2-dehydro-3-deoxyphosphogluconate aldolase / (4S)-4-hydroxy-2-oxoglutarate aldolase: kgdA, MGAS10270_Spy1172.
* L-Asparagine <=> L-Aspartate. ATP + L-Aspartate + Ammonia <=> AMP + Diphosphate + L-Asparagine (R00483, EC 6.3.1.1). Catalysed by aspartate--ammonia ligase: asnA (MGAS10270_Spy1284).
* L-Asparagine <=> L-Aspartate. L-Asparagine + H2O <=> L-Aspartate + Ammonia (R00485, EC 3.5.1.1). Catalysed by L-asparaginase: asnB (MGAS10270_Spy1584).
* ITP <=> IMP. ITP + H2O <=> IMP + Diphosphate (R00720, EC 3.6.1.66). Catalysed by XTP/dITP diphosphohydrolase: MGAS10270_Spy0299.
* Ethanol <=> Acetaldehyde. Ethanol + NAD+ <=> Acetaldehyde + NADH + H+ (R00754, EC 1.1.1.1). Catalysed by acetaldehyde dehydrogenase / alcohol dehydrogenase: MGAS10270_Spy0042; alcohol dehydrogenase, propanol-preferring: adhA.
* ADP-ribose <=> D-Ribose 5-phosphate. ADP-ribose + H2O <=> AMP + D-Ribose 5-phosphate (R01054, EC 3.6.1.13, 3.6.1.-). Catalysed by ADP-ribose diphosphatase: MGAS10270_Spy0366.
* Butanal <=> Butanoyl-CoA. Butanal + CoA + NAD+ <=> Butanoyl-CoA + NADH + H+ (R01172, EC 1.2.1.10). Catalysed by acetaldehyde dehydrogenase / alcohol dehydrogenase: MGAS10270_Spy0042.
* L-Asparagine <=> 2-Oxosuccinamate. L-Asparagine + 2-Oxo acid <=> 2-Oxosuccinamate + L-Amino acid (R01346, EC 2.6.1.14). Catalysed by asparagine---oxo-acid transaminase: aspC (MGAS10270_Spy0531).
* Deoxycytidine <=> dCMP. dCMP + H2O <=> Deoxycytidine + Orthophosphate (R01664, EC 3.1.3.5). Catalysed by 5'-nucleotidase: MGAS10270_Spy0736.
* Butanoic acid <=> Butanoyl-CoA. Butanoyl-CoA + Acetate <=> Butanoic acid + Acetyl-CoA (R01179, EC 2.8.3.8). Catalysed by acetate CoA/acetoacetate CoA-transferase alpha subunit: atoD2, atoD1; acetate CoA/acetoacetate CoA-transferase beta subunit: MGAS10270_Spy0123, atoA.
* (R)-S-Lactoylglutathione <=> (R)-Lactate. (R)-S-Lactoylglutathione + H2O <=> Glutathione + (R)-Lactate (R01736, EC 3.1.2.6). Catalysed by hydroxyacylglutathione hydrolase: MGAS10270_Spy0528.
* (S)-Lactaldehyde <=> Methylglyoxal. (S)-Lactaldehyde + NAD+ <=> Methylglyoxal + NADH + H+ (R10715, EC 1.1.1.6). Catalysed by glycerol dehydrogenase: gldA.
* Nicotinamide-beta-riboside <=> Nicotinamide. Nicotinamide-beta-riboside + Orthophosphate <=> Nicotinamide + alpha-D-Ribose 1-phosphate (R02294, EC 2.4.2.1). Catalysed by purine-nucleoside phosphorylase: punA; purine-nucleoside phosphorylase: deoD2.
* Nicotinamide-beta-riboside <=> Nicotinamide D-ribonucleotide. Nicotinamide D-ribonucleotide + H2O <=> Nicotinamide-beta-riboside + Orthophosphate (R02323, EC 3.1.3.5). Catalysed by 5'-nucleotidase: MGAS10270_Spy0736.
* Nicotinamide D-ribonucleotide <=> NAD+. ATP + Nicotinamide D-ribonucleotide <=> Diphosphate + NAD+ (R00137, EC 2.7.7.18). Catalysed by nicotinate-nucleotide adenylyltransferase: nadD.
* Deoxycytidine <=> Deoxyuridine. Deoxycytidine + H2O <=> Deoxyuridine + Ammonia (R02485, EC 3.5.4.5). Catalysed by cytidine deaminase: cdd.
* Deoxyuridine <=> dUMP. ATP + Deoxyuridine <=> ADP + dUMP (R02099, EC 2.7.1.21). Catalysed by thymidine kinase: tdk2.
* Deoxyuridine <=> dUMP. dUMP + H2O <=> Deoxyuridine + Orthophosphate (R02102, EC 3.1.3.5). Catalysed by 5'-nucleotidase: MGAS10270_Spy0736.
* Deoxyuridine <=> Uracil. Deoxyuridine + Orthophosphate <=> Uracil + 2-Deoxy-D-ribose 1-phosphate (R02484, EC 2.4.2.3, 2.4.2.1). Catalysed by uridine phosphorylase: udp; purine-nucleoside phosphorylase: punA; purine-nucleoside phosphorylase: deoD2.
* (R)-S-Lactoylglutathione <=> Methylglyoxal. (R)-S-Lactoylglutathione <=> Glutathione + Methylglyoxal (R02530, EC 4.4.1.5). Catalysed by lactoylglutathione lyase: gloA (MGAS10270_Spy0422).
* beta-D-Fructose 6-phosphate <=> alpha-D-Glucose 6-phosphate. alpha-D-Glucose 6-phosphate <=> beta-D-Fructose 6-phosphate (R02740, EC 5.3.1.9). Catalysed by glucose-6-phosphate isomerase: pgi.
* 2-Deoxy-D-ribose 1-phosphate <=> 2-Deoxy-D-ribose 5-phosphate (R02749, EC 5.4.2.7). Catalysed by phosphopentomutase: deoB.
* 2-Deoxy-D-ribose 5-phosphate <=> D-Glyceraldehyde 3-phosphate. 2-Deoxy-D-ribose 5-phosphate <=> D-Glyceraldehyde 3-phosphate + Acetaldehyde (R01066, EC 4.1.2.4). Catalysed by deoxyribose-phosphate aldolase: deoC (MGAS10270_Spy1656).
* 3-Oxoacyl-[acyl-carrier protein] <=> (3R)-3-Hydroxyacyl-[acyl-carrier protein]. (3R)-3-Hydroxyacyl-[acyl-carrier protein] + NADP+ <=> 3-Oxoacyl-[acyl-carrier protein] + NADPH + H+ (R02767, EC 1.1.1.100). Catalysed by 3-oxoacyl-[acyl-carrier protein] reductase: MGAS10270_Spy0362, MGAS10270_Spy1558.
* (3R)-3-Hydroxyacyl-[acyl-carrier protein] <=> trans-2,3-Dehydroacyl-[acyl-carrier protein]. (3R)-3-Hydroxyacyl-[acyl-carrier protein] <=> trans-2,3-Dehydroacyl-[acyl-carrier protein] + H2O (R10208, EC 4.2.1.59). Catalysed by 3-hydroxyacyl-[acyl-carrier-protein] dehydratase: fabZ.
* UDP-N-acetylmuramoyl-L-alanine <=> UDP-N-acetylmuramoyl-L-alanyl-D-glutamate. ATP + UDP-N-acetylmuramoyl-L-alanine + D-Glutamate <=> ADP + Orthophosphate + UDP-N-acetylmuramoyl-L-alanyl-D-glutamate (R02783, EC 6.3.2.9). Catalysed by UDP-N-acetylmuramoylalanine--D-glutamate ligase: murD (MGAS10270_Spy1269).
* UDP-N-acetylmuramoyl-L-alanyl-D-glutamate <=> UDP-N-acetylmuramoyl-L-alanyl-gamma-D-glutamyl-L-lysine. ATP + UDP-N-acetylmuramoyl-L-alanyl-D-glutamate + L-Lysine <=> ADP + Orthophosphate + UDP-N-acetylmuramoyl-L-alanyl-gamma-D-glutamyl-L-lysine (R02786, EC 6.3.2.7). Catalysed by UDP-N-acetylmuramoyl-L-alanyl-D-glutamate-L-lysine ligase: murE (MGAS10270_Spy0320).
* UDP-N-acetylmuramoyl-L-alanyl-gamma-D-glutamyl-L-lysine <=> UDPMurNAc(oyl-L-Ala-D-gamma-Glu-L-Lys-D-Ala-D-Ala). ATP + UDP-N-acetylmuramoyl-L-alanyl-gamma-D-glutamyl-L-lysine + D-Alanyl-D-alanine <=> ADP + Orthophosphate + UDPMurNAc(oyl-L-Ala-D-gamma-Glu-L-Lys-D-Ala-D-Ala) (R04573, EC 6.3.2.10). Catalysed by UDP-N-acetylmuramoyl-tripeptide--D-alanyl-D-alanine ligase: murF.
* UDPMurNAc(oyl-L-Ala-D-gamma-Glu-L-Lys-D-Ala-D-Ala) <=> MurAc(oyl-L-Ala-D-gamma-Glu-L-Lys-D-Ala-D-Ala)-diphospho-undecaprenol. UDPMurNAc(oyl-L-Ala-D-gamma-Glu-L-Lys-D-Ala-D-Ala) + di-trans,poly-cis-Undecaprenyl phosphate <=> UMP + MurAc(oyl-L-Ala-D-gamma-Glu-L-Lys-D-Ala-D-Ala)-diphospho-undecaprenol (R05629, EC 2.7.8.13). Catalysed by phospho-N-acetylmuramoyl-pentapeptide-transferase: MGAS10270_Spy1483.
* MurAc(oyl-L-Ala-D-gamma-Glu-L-Lys-D-Ala-D-Ala)-diphospho-undecaprenol <=> Undecaprenyl-diphospho-N-acetylmuramoyl-(N-acetylglucosamine)-L-alanyl-gamma-D-glutamyl-L-lysyl-D-alanyl-D-alanine. MurAc(oyl-L-Ala-D-gamma-Glu-L-Lys-D-Ala-D-Ala)-diphospho-undecaprenol + UDP-N-acetyl-alpha-D-glucosamine <=> Undecaprenyl-diphospho-N-acetylmuramoyl-(N-acetylglucosamine)-L-alanyl-gamma-D-glutamyl-L-lysyl-D-alanyl-D-alanine + UDP (R05662, EC 2.4.1.227). Catalysed by UDP-N-acetylglucosamine--N-acetylmuramyl-(pentapeptide) pyrophosphoryl-undecaprenol N-acetylglucosamine transferase: murG.
* Undecaprenyl-diphospho-N-acetylmuramoyl-(N-acetylglucosamine)-L-alanyl-gamma-D-glutamyl-L-lysyl-D-alanyl-D-alanine <=> Undecaprenyl-diphospho-N-acetylmuramoyl-(N-acetylglucosamine)-L-alanyl-D-isoglutaminyl-L-lysyl-D-alanyl-D-alanine. ATP + Undecaprenyl-diphospho-N-acetylmuramoyl-(N-acetylglucosamine)-L-alanyl-gamma-D-glutamyl-L-lysyl-D-alanyl-D-alanine + Ammonia <=> ADP + Orthophosphate + Undecaprenyl-diphospho-N-acetylmuramoyl-(N-acetylglucosamine)-L-alanyl-D-isoglutaminyl-L-lysyl-D-alanyl-D-alanine (R05030, EC 6.3.5.13). Catalysed by lipid II isoglutaminyl synthase (glutamine-hydrolysing): MGAS10270_Spy0876; lipid II isoglutaminyl synthase (glutamine-hydrolysing): MGAS10270_Spy0877.
* Undecaprenyl-diphospho-N-acetylmuramoyl-(N-acetylglucosamine)-L-alanyl-gamma-D-glutamyl-L-lysyl-D-alanyl-D-alanine <=> Undecaprenyl-diphospho-N-acetylmuramoyl-(N-acetylglucosamine)-L-alanyl-gamma-D-glutamyl-L-lysyl-(L-alanyl)-D-alanyl-D-alanine. L-Alanyl-tRNA + Undecaprenyl-diphospho-N-acetylmuramoyl-(N-acetylglucosamine)-L-alanyl-gamma-D-glutamyl-L-lysyl-D-alanyl-D-alanine <=> tRNA(Ala) + Undecaprenyl-diphospho-N-acetylmuramoyl-(N-acetylglucosamine)-L-alanyl-gamma-D-glutamyl-L-lysyl-(L-alanyl)-D-alanyl-D-alanine (R08779, EC 2.3.2.10). Catalysed by serine/alanine adding enzyme: murM (MGAS10270_Spy0505), MGAS10270_Spy1034.
* Undecaprenyl-diphospho-N-acetylmuramoyl-(N-acetylglucosamine)-L-alanyl-gamma-D-glutamyl-L-lysyl-(L-alanyl)-D-alanyl-D-alanine <=> Undecaprenyl-diphospho-N-acetylmuramoyl-(N-acetylglucosamine)-L-alanyl-gamma-D-glutamyl-L-lysyl-(L-alanyl-L-alanyl)-D-alanyl-D-alanine. L-Alanyl-tRNA + Undecaprenyl-diphospho-N-acetylmuramoyl-(N-acetylglucosamine)-L-alanyl-gamma-D-glutamyl-L-lysyl-(L-alanyl)-D-alanyl-D-alanine <=> tRNA(Ala) + Undecaprenyl-diphospho-N-acetylmuramoyl-(N-acetylglucosamine)-L-alanyl-gamma-D-glutamyl-L-lysyl-(L-alanyl-L-alanyl)-D-alanyl-D-alanine (R08780, EC 2.3.2.-). Catalysed by alanine adding enzyme: MGAS10270_Spy0504.
* XTP <=> Xanthosine 5'-phosphate. XTP + H2O <=> Xanthosine 5'-phosphate + Diphosphate (R02720, EC 3.6.1.66). Catalysed by XTP/dITP diphosphohydrolase: MGAS10270_Spy0299.
* Pantetheine <=> Pantetheine 4'-phosphate. ATP + Pantetheine <=> ADP + Pantetheine 4'-phosphate (R02971, EC 2.7.1.33). Catalysed by type I pantothenate kinase: coaA.
* 3-Mercaptolactate <=> Mercaptopyruvate. 3-Mercaptolactate + NAD+ <=> Mercaptopyruvate + NADH + H+ (R03104, EC 1.1.1.27). Catalysed by L-lactate dehydrogenase: ldh.
* UDP-N-acetylmuramoyl-L-alanine <=> UDP-N-acetylmuramate. ATP + UDP-N-acetylmuramate + L-Alanine <=> ADP + Orthophosphate + UDP-N-acetylmuramoyl-L-alanine (R03193, EC 6.3.2.8). Catalysed by UDP-N-acetylmuramate--alanine ligase: murC (MGAS10270_Spy0287).
* Carbamate <=> Carbamoyl phosphate. ATP + Carbamate <=> ADP + Carbamoyl phosphate (R01395, EC 2.7.2.2, 6.3.5.5). Catalysed by carbamate kinase: arcC; carbamoyl-phosphate synthase large subunit: carB; carbamoyl-phosphate synthase small subunit: carA.
* L-Selenocysteine <=> L-Alanine + Hydrogen selenide. L-Selenocysteine + Reduced acceptor <=> Hydrogen selenide + L-Alanine + Acceptor (R03599, EC 4.4.1.16). Catalysed by cysteine desulfurase / selenocysteine lyase: nifS3 (MGAS10270_Spy0244).
* Glutaminyl-tRNA <=> L-Glutamyl-tRNA(Gln). Glutaminyl-tRNA + L-Glutamate + Orthophosphate + ADP <=> L-Glutamyl-tRNA(Gln) + L-Glutamine + ATP + H2O (R03905, EC 6.3.5.7). Catalysed by aspartyl-tRNA(Asn)/glutamyl-tRNA(Gln) amidotransferase subunit A: gatA (MGAS10270_Spy1575); aspartyl-tRNA(Asn)/glutamyl-tRNA(Gln) amidotransferase subunit B: gatB (MGAS10270_Spy1574); aspartyl-tRNA(Asn)/glutamyl-tRNA(Gln) amidotransferase subunit C: gatC (MGAS10270_Spy1576).
* L-Glutamyl-tRNA(Gln) <=> L-Glutamate. ATP + L-Glutamate + tRNA(Gln) <=> AMP + Diphosphate + L-Glutamyl-tRNA(Gln) (R03651, EC 6.1.1.24). Catalysed by nondiscriminating glutamyl-tRNA synthetase: gltX.
* L-Selenocystathionine <=> Selenohomocysteine. L-Selenocystathionine + H2O <=> Selenohomocysteine + Ammonia + Pyruvate (R04941, EC 4.4.1.13). Catalysed by cysteine-S-conjugate beta-lyase: metB.
* L-Selenomethionine <=> Selenomethionyl-tRNA(Met). ATP + L-Selenomethionine + tRNA(Met) <=> AMP + Diphosphate + Selenomethionyl-tRNA(Met) (R04773, EC 6.1.1.10). Catalysed by methionyl-tRNA synthetase: metS (MGAS10270_Spy0343).
* D-Urobilinogen <=> Bilirubin beta-diglucuronide. Bilirubin beta-diglucuronide + 2 H2O + 3 Reduced acceptor <=> D-Urobilinogen + 2 D-Glucuronate + 3 Acceptor (R04979, EC 3.2.1.31). Catalysed by beta-glucuronidase: MGAS10270_Spy1174.
* trans-3-Chloroallyl aldehyde <=> trans-3-Chloro-2-propene-1-ol. trans-3-Chloro-2-propene-1-ol + NAD+ <=> trans-3-Chloroallyl aldehyde + NADH + H+ (R05233, EC 1.1.1.1). Catalysed by acetaldehyde dehydrogenase / alcohol dehydrogenase: MGAS10270_Spy0042; alcohol dehydrogenase, propanol-preferring: adhA.
* cis-3-Chloroallyl aldehyde <=> cis-3-Chloro-2-propene-1-ol. cis-3-Chloro-2-propene-1-ol + NAD+ <=> cis-3-Chloroallyl aldehyde + NADH + H+ (R05234, EC 1.1.1.1). Catalysed by acetaldehyde dehydrogenase / alcohol dehydrogenase: MGAS10270_Spy0042; alcohol dehydrogenase, propanol-preferring: adhA.
* 4-Chlorocatechol <=> 5-Chloro-2-hydroxymuconic semialdehyde. 4-Chlorocatechol + Oxygen <=> 5-Chloro-2-hydroxymuconic semialdehyde (R05406, EC 1.13.11.2). Catalysed by catechol 2,3-dioxygenase: MGAS10270_Spy1855.
* (R)-Lipoate <=> Lipoyl-AMP. ATP + (R)-Lipoate <=> Diphosphate + Lipoyl-AMP (R07770, EC 6.3.1.20). Catalysed by lipoate---protein ligase: lplB, lplA.
* N-Acetyl-D-galactosamine <=> N-Acetyl-D-galactosamine 6-phosphate. N-Acetyl-D-galactosamine + Protein N(pi)-phospho-L-histidine <=> N-Acetyl-D-galactosamine 6-phosphate + Protein histidine (R08366, EC 2.7.1.-). Catalysed by N-acetylgalactosamine PTS system EIIA component: MGAS10270_Spy0518; N-acetylgalactosamine PTS system EIIB component: agaV (MGAS10270_Spy0516); N-acetylgalactosamine PTS system EIIC component: MGAS10270_Spy0515; N-acetylgalactosamine PTS system EIID component: agaD (MGAS10270_Spy0514).
* D-Galactosamine <=> D-Galactosamine 6-phosphate. D-Galactosamine + Protein N(pi)-phospho-L-histidine <=> D-Galactosamine 6-phosphate + Protein histidine (R08367, EC 2.7.1.-). Catalysed by N-acetylgalactosamine PTS system EIIA component: MGAS10270_Spy0518.
* scyllo-Inositol <=> 2,4,6/3,5-Pentahydroxycyclohexanone. scyllo-Inositol + NADP+ <=> 2,4,6/3,5-Pentahydroxycyclohexanone + NADPH + H+ (R09954, EC 1.1.1.-). Catalysed by scyllo-inositol 2-dehydrogenase (NADP+): MGAS10270_Spy0363.
* Maltose 6'-phosphate <=> Maltose. Maltose 6'-phosphate + H2O <=> Maltose + Orthophosphate (R10486, EC 3.1.3.90). Catalysed by maltose 6'-phosphate phosphatase: MGAS10270_Spy1758.
* Propan-2-ol <=> Acetone. Propan-2-ol + NAD+ <=> Acetone + NADH + H+ (R10703, EC 1.1.1.-). Catalysed by alcohol dehydrogenase: MGAS10270_Spy0950.
* Propane-1,2-diol <=> Hydroxyacetone. Propane-1,2-diol + NAD+ <=> Hydroxyacetone + NADH + H+ (R10717, EC 1.1.1.6). Catalysed by glycerol dehydrogenase: gldA.
* L-Allothreonine <=> L-2-Amino-3-oxobutanoic acid. L-Allothreonine + NADP+ <=> L-2-Amino-3-oxobutanoic acid + NADPH + H+ (R10851, EC 1.1.1.381). Catalysed by 3-hydroxy acid dehydrogenase / malonic semialdehyde reductase: MGAS10270_Spy0967.
* (S)-2-Aminobutanoate <=> 2-Oxobutanoate. (S)-2-Aminobutanoate + 2-Oxoglutarate <=> 2-Oxobutanoate + L-Glutamate (R10991, EC 2.6.1.42). Catalysed by branched-chain amino acid aminotransferase: bcaT.
* (R)-Lipoate <=> Enzyme N6-(lipoyl)lysine. ATP + (R)-Lipoate + [Lipoyl-carrier protein]-L-lysine <=> Protein N6-(lipoyl)lysine + AMP + Diphosphate (R11143, EC 6.3.1.20). Catalysed by lipoate---protein ligase: lplB, lplA.
* Acyl-[acyl-carrier protein] <=> Acyl phosphate. Acyl-[acyl-carrier protein] + Orthophosphate <=> Acyl phosphate + Acyl-carrier protein (R12240, EC 2.3.1.274). Catalysed by phosphate acyltransferase: plsX (MGAS10270_Spy0020).
* (R)-Lipoate <=> Lipoylprotein. ATP + (R)-Lipoate + Glycine cleavage system H <=> Lipoylprotein + AMP + Diphosphate (R12433, EC 6.3.1.20). Catalysed by lipoate---protein ligase: lplB, lplA.
* Dihydrolipoate <=> Dihydrolipoyl-AMP. ATP + Dihydrolipoate <=> Dihydrolipoyl-AMP + Diphosphate (R12434). Catalysed by lipoate---protein ligase: lplB, lplA.
* Acyl-[acyl-carrier protein] + Malonyl-[acyl-carrier protein] <=> 3-Oxoacyl-[acyl-carrier protein] + CO2 + Acyl-carrier protein (R02768, EC 2.3.1.179). Catalysed by 3-oxoacyl-[acyl-carrier-protein] synthase II: fabF.

[Other genes on the map]
* MGAS10270_Spy0127: hypothetical protein [K02107]
* atpB (MGAS10270_Spy0631): ATP synthase A chain [K02108]
* atpF (MGAS10270_Spy0632): ATP synthase B chain [K02109]
* atpE (MGAS10270_Spy0630): ATP synthase C chain [K02110]
* atpA (MGAS10270_Spy0634): ATP synthase alpha chain [K02111; EC 7.1.2.2, 7.2.2.1]
* atpD (MGAS10270_Spy0636): ATP synthase beta chain [K02112; EC 7.1.2.2, 7.2.2.1]
* atpH (MGAS10270_Spy0633): ATP synthase delta chain [K02113]
* atpC (MGAS10270_Spy0637): ATP synthase epsilon chain [K02114]
* atpG (MGAS10270_Spy0635): ATP synthase gamma chain [K02115]
* ntpA (MGAS10270_Spy0133): V-type sodium ATP synthase subunit A [K02117; EC 7.1.2.2, 7.2.2.1]
* ntpB (MGAS10270_Spy0134): V-type sodium ATP synthase subunit B [K02118]
* ntpC (MGAS10270_Spy0131): V-type sodium ATP synthase subunit C [K02119]
* ntpD (MGAS10270_Spy0135): V-type sodium ATP synthase subunit D [K02120]
* ntpE (MGAS10270_Spy0130): V-type sodium ATP synthase subunit E [K02121]
* ntpF (MGAS10270_Spy0132): V-type sodium ATP synthase subunit F [K02122]
* ntpI (MGAS10270_Spy0128): V-type sodium ATP synthase subunit I [K02123]
* ntpK (MGAS10270_Spy0129): V-type sodium ATP synthase subunit K [K02124]
* nagB (MGAS10270_Spy1209): Glucosamine-6-phosphate isomerase [K02564; EC 3.5.99.6]
* pbp1b (MGAS10270_Spy0084): Multimodular transpeptidase-transglycosylase PBP 1B [K03693]
* pbp1A (MGAS10270_Spy1472): Multimodular transpeptidase-transglycosylase PBP 1A [K05366; EC 2.4.99.28, 3.4.16.4]
* dacA2 (MGAS10270_Spy0248): D-alanyl-D-alanine serine-type carboxypeptidase [K07258; EC 3.4.16.4]
* dacA1 (MGAS10270_Spy0933): D-alanyl-D-alanine serine-type carboxypeptidase [K07258; EC 3.4.16.4]
* MGAS10270_Spy1570: D-alanyl-D-alanine metallocarboxypeptidase [K07260; EC 3.4.17.14]
* pbp2A (MGAS10270_Spy1822): Multimodular transpeptidase-transglycosylase PBP 2A [K12555; EC 2.4.99.28, 3.4.16.4]
* MGAS10270_Spy1484: Division specific D,D-transpeptidase / Cell division protein ftsI [K12556]

The pathway described above: Metabolic pathways - Streptococcus pyogenes MGAS10270 (serotype M2)
KEGG pathway sph01100

[Modules complete in this genome]
* Cysteine biosynthesis, serine => cysteine (M00021)
* Shikimate pathway, phosphoenolpyruvate + erythrose-4P => chorismate (M00022)
* C10-C20 isoprenoid biosynthesis, bacteria (M00364)
* De novo purine biosynthesis, PRPP + glutamine => IMP (M00048)
* beta-Oxidation, acyl-CoA synthesis (M00086)
* C1-unit interconversion, prokaryotes (M00140)
* Histidine degradation, histidine => N-formiminoglutamate => glutamate (M00045)
* Glycolysis, core module involving three-carbon compounds (M00002)
* PRPP biosynthesis, ribose-5P => PRPP (M00005)
* Glycolysis (Embden-Meyerhof pathway), glucose => pyruvate (M00001)
* Pentose phosphate pathway, non-oxidative phase, fructose-6P => ribose-5P (M00007)
* Proline biosynthesis, glutamate => proline (M00015)
* Coenzyme A biosynthesis, pantothenate => CoA (M00120)
* UDP-Glc biosynthesis, Glc => UDP-Glc (M00549)
* Ascorbate degradation, ascorbate => D-xylulose-5P (M00550)
* F-type ATPase, prokaryotes and chloroplasts (M00157)
* V/A-type ATPase, prokaryotes (M00159)
* Phosphate acetyltransferase-acetate kinase pathway, acetyl-CoA => acetate (M00579)
* Fatty acid biosynthesis, initiation (M00082)
* Fatty acid biosynthesis, elongation (M00083)
* Pyruvate oxidation, pyruvate => acetyl-CoA (M00307)
* dTDP-L-Rha biosynthesis, Glc-1P => dTDP-L-Rha (M00793)
* UDP-GlcNAc biosynthesis, prokaryotes, Fru-6P => UDP-GlcNAc (M00909)
* UDP-MurNAc biosynthesis, Fru-6P => UDP-MurNAc (M00995)

[Related pathways]
* Glycolysis / Gluconeogenesis; Citrate cycle (TCA cycle); Pentose phosphate pathway; Pentose and glucuronate interconversions; Fructose and mannose metabolism; Galactose metabolism; Ascorbate and aldarate metabolism; Fatty acid biosynthesis; Fatty acid degradation; Oxidative phosphorylation; Arginine biosynthesis; Purine metabolism; Pyrimidine metabolism; Alanine, aspartate and glutamate metabolism; Glycine, serine and threonine metabolism; Cysteine and methionine metabolism; Valine, leucine and isoleucine degradation; Valine, leucine and isoleucine biosynthesis; Lysine degradation; Arginine and proline metabolism; Carbapenem biosynthesis; Histidine metabolism; Tyrosine metabolism; Benzoate degradation; Tryptophan metabolism; Phenylalanine, tyrosine and tryptophan biosynthesis; Taurine and hypotaurine metabolism; Selenocompound metabolism; Cyanoamino acid metabolism; D-Amino acid metabolism; Glutathione metabolism; Starch and sucrose metabolism; Other glycan degradation; Amino sugar and nucleotide sugar metabolism; Streptomycin biosynthesis; Polyketide sugar unit biosynthesis; Acarbose and validamycin biosynthesis; O-Antigen nucleotide sugar biosynthesis; O-Antigen repeat unit biosynthesis; Exopolysaccharide biosynthesis; Peptidoglycan biosynthesis; Teichoic acid biosynthesis; Glycerolipid metabolism; Inositol phosphate metabolism; Glycerophospholipid metabolism; Pyruvate metabolism; Xylene degradation; Chloroalkane and chloroalkene degradation; Naphthalene degradation; Aminobenzoate degradation; Glyoxylate and dicarboxylate metabolism; Propanoate metabolism; Styrene degradation; Butanoate metabolism; One carbon pool by folate; Methane metabolism; Thiamine metabolism; Riboflavin metabolism; Vitamin B6 metabolism; Nicotinate and nicotinamide metabolism; Pantothenate and CoA biosynthesis; Biotin metabolism; Lipoic acid metabolism; Folate biosynthesis; Terpenoid backbone biosynthesis; Nitrogen metabolism; Sulfur metabolism; Biosynthesis of various plant secondary metabolites
